One subsystem of 173.210 (emmamglass/PATHGENN), a genome-scale metabolic model of Leptospira interrogans: 4 reactions and 5 genes.
The model file names no subsystems; reactions are grouped by the subsystem or pathway that their identifiers have in BiGG, VMH, KEGG or MetaCyc, so a group may be only a fragment of its pathway.
Gene identifiers with a prefix, such as npu:Npun_R3683, appear to be sequence matches in KEGG and can belong to other species.

1. S-Adenosyl-L-Methionine:Caffeoyl-Coa 3-O-Methyltransferase, EC 2.1.1.104
   5-Hydroxyferuloyl-CoA + S-Adenosyl-L-methionine <=> Sinapoyl-CoA + S-Adenosyl-homocysteine + H+  (cytosol)
   Genes: npu:Npun_R3683 or hyj:FHG12_12845

2. phenylacrylic acid decarboxylase, EC 4.1.1.-
   4-Coumarate + H+ => 4-Vinylphenol + CO2  (cytosol)
   Genes: din:Selin_2041 or lil:LA_2335

3. rxn02415, EC 4.1.1.-
   Caffeate + H+ => 3,4-Dihydroxystyrene + CO2  (cytosol)
   Genes: din:Selin_2041 or lil:LA_2335

4. Beta-D-Glucosyl-2-Coumarinate Glucohydrolase, EC 3.2.1.21
   beta-D-Glucosyl-2-coumarinate + H2O <=> 2-Coumarinate + beta-D-Glucose  (cytosol)
   Genes: lxy:O159_27230

Subsystem: Phenylpropanoid biosynthesis